EMBL GEMs Bacillus indicus DSM 16189, a genome-scale metabolic model of Bacillus indicus DSM 16189: subsystems with one or two reactions
The model file names no subsystems; reactions are grouped by the subsystem or pathway that their identifiers have in BiGG, VMH, KEGG or MetaCyc, so a group may be only a fragment of its pathway.

1. 2 succinyl 6 hydroxy 2 4 cyclohexadiene 1 carboxylate synthase, EC 2.2.1.9, 2.5.1.64, 4.1.1.71
   2-Oxoglutarate + H+ + Isochorismate → 2-Succinyl-6-hydroxy-2,4-cyclohexadiene-1-carboxylate + CO2 + Pyruvate  (cytosol)
   Genes: WP_029566208.1
Subsystem: Ubiquinone and other terpenoid-quinone biosynthesis

1. 3-oxoadipyl-CoA thiolase, EC 2.3.1.174
   CoA + 3-Oxoadipyl-CoA → Acetyl-CoA + Succinyl-CoA  (cytosol)
   Genes: WP_029280043.1 or WP_029565356.1 or WP_029565543.1
Subsystem: Benzoate degradation

1. [acyl-carrier-protein] phosphodiesterase, EC 3.1.4.14
   Acyl carrier protein + H2O → Apoprotein + H+ + Pantetheine 4'-phosphate  (cytosol)
   Genes: WP_029280383.1
Subsystem: Vitamins & Cofactor Biosynthesis

1. Acetyl-CoA synthase (propionate), EC 6.2.1.17
   ATP + CoA + Propionate (n-C3:0) → AMP + Propanoyl-CoA + Diphosphate  (cytosol)
   Genes: WP_029565836.1
2. Propionyl-CoA carboxylase, EC 6.4.1.3
   ATP + Bicarbonate + Propanoyl-CoA → ADP + H+ + (S)-Methylmalonyl-CoA + Phosphate  (cytosol)
   Genes: WP_029285033.1 or WP_035207304.1 or (WP_029285035.1 and WP_035207304.1)
Subsystem: Propanoate metabolism

1. Acetoin dehydrogenase
   CoA + NAD+ + R Acetoin → Acetaldehyde + Acetyl-CoA + H+ + NADH  (cytosol)
   Genes: WP_029278970.1 and WP_029278972.1 and WP_029565837.1
Subsystem: Alternate Carbon, Butanediol Metabolism

1. Acylphosphatase (2), EC 3.6.1.7
   Acetyl phosphate + H2O → Acetate + H+ + Phosphate  (cytosol)
   Genes: WP_029567132.1
Subsystem: Pyruvate Met

1. Phosphoribosylaminoimidazole carboxylase  ATP dependent
   5-amino-1-(5-phospho-D-ribosyl)imidazole + ATP + CO2 + H2O → 5-amino-1-(5-phospho-D-ribosyl)imidazole-4-carboxylate + ADP + 2 H+ + Phosphate  (cytosol)
   Genes: WP_029566475.1 and WP_029566476.1
Subsystem: Purine metabolism (De novo)

1. D-alanine transaminase, EC 2.6.1.21
   2-Oxoglutarate + D-Alanine ⇌ D-Glutamate + Pyruvate  (cytosol)
   Genes: WP_029567289.1
Subsystem: Stickland Reaction

1. Alcohol dehydrogenase  glycerol  NADP, EC 1.1.1.72
   D-Glyceraldehyde + H+ + NADPH → Glycerol + NADP+  (cytosol)
   Genes: WP_029284059.1 or WP_029565847.1
2. D-Glyceraldehyde dehydrogenase, EC 1.2.1.3
   D-Glyceraldehyde + H2O + NAD+ → (R)-Glycerate + 2 H+ + NADH  (cytosol)
   Genes: WP_029566320.1 or WP_029566351.1 or WP_029567127.1
Subsystem: Glycerolipid metabolism

1. Aldehyde dehydrogenase  formaldehyde  NAD, EC 1.2.1.46
   Formaldehyde + H2O + NAD+ → Formate + 2 H+ + NADH  (cytosol)
   Genes: WP_029566284.1 or WP_029566351.1 or WP_029567127.1
Subsystem: Redox Metabolism

1. B alanine pyruvate aminotransferase, EC 2.6.1.18
   Beta-Alanine + Pyruvate ⇌ L-Alanine + Malonate semialdehyde  (cytosol)
Subsystem: beta-Alanine metabolism

1. L-arginine transport via ABC system, EC 3.6.3.21
   ATP [cytosol] + H2O [cytosol] + L-Arginine [extracellular space] → ADP [cytosol] + L-Arginine [cytosol] + H+ [cytosol] + Phosphate [cytosol]
   Genes: WP_029279836.1 and WP_029279838.1 and WP_035207046.1
Subsystem: ATP-driven transport

1. Betaine-aldehyde dehydrogenase, EC 1.2.1.8
   Betaine aldehyde + H2O + NADP+ → Glycine betaine + 2 H+ + NADPH  (cytosol)
   Genes: WP_081414050.1
Subsystem: Alternate Carbon and Nitrogen source, Amines and Polyamines Metabolism

1. Beta-glucoside kinase
   ATP + H2O + Cellobiose → ADP + D-Glucose 6-phosphate + D-Glucose + H+  (cytosol)
   Genes: WP_029566269.1
2. Alpha glucosidase, EC 3.2.1.20
   H2O + Maltose → 2 D-Glucose  (cytosol)
   Genes: WP_029566174.1
Subsystem: Starch and sucrose metabolism

1. Benzaldehyde dehydrogenase, EC 1.2.1.29
   H2O + NAD+ + Benzaldehyde → 2 H+ + NADH + Benzoate  (cytosol)
   Genes: WP_029565893.1
2. VNDH 2, EC 1.2.1.64
   H2O + NAD+ + 4-Hydroxybenzaldehyde → 4-Hydroxybenzoate + 2 H+ + NADH  (cytosol)
   Genes: WP_029565893.1
Subsystem: Aromatic Compound degradation

1. Celluase
   2 H2O + Cellulose (n=6 repeating units) → 3 Cellobiose  (cytosol)
Subsystem: Cellulose Metabolism

1. Choline dehydrogenase, EC 1.1.1.1
   Choline + NAD+ → Betaine aldehyde + H+ + NADH  (cytosol)
   Genes: WP_081414090.1
2. D amino acid oxidase, EC 1.4.3.3
   D-Alanine + H2O + O2 → Hydrogen peroxide + Ammonium + Pyruvate  (cytosol)
   Genes: WP_029565149.1
Subsystem: Other Amino Acid Metabolism

1. Choline dehydrogenase  FAD dependent, EC 1.1.99.1
   Choline + FAD → Betaine aldehyde + FADH2  (cytosol)
   Genes: WP_081414090.1
Subsystem: Other function

1. Dihydroneopterin aldolase
   Dihydroneopterin → Glycolaldehyde + 2 Amino 4 hydroxy 6 hydroxymethyl 7 8 dihydropteridine  (cytosol)
   Genes: WP_029566252.1
Subsystem: Folate biosynthesis

1. GTP cyclohydrolase II
   GTP + 3 H2O → Formate + 2 H+ + Diphosphate + 2 5 Diamino 6 hydroxy 4 5 phosphoribosylamino pyrimidine  (cytosol)
   Genes: WP_029566089.1
2. Diaminohydroxyphosphoribosylaminopyrimidine deaminase
   H+ + H2O + 2 5 Diamino 6 hydroxy 4 5 phosphoribosylamino pyrimidine → 5-Amino-6-(5'-phosphoribosylamino)uracil + Ammonium  (cytosol)
   Genes: WP_035206826.1
Subsystem: Riboflavin metabolism

1. Dihydrouracil dehydrogenase (NADP), EC 1.3.1.2
   5,6-dihydrouracil + NADP+ ⇌ H+ + NADPH + Uracil  (cytosol)
   Genes: WP_029565509.1
Subsystem: Pyrimidine catabolism

1. D Fructose 1 phosphate D glyceraldehyde 3 phosphate lyase, EC 4.1.2.13
   D-Fructose 1-phosphate ⇌ Dihydroxyacetone phosphate + D-Glyceraldehyde  (cytosol)
   Genes: WP_029283302.1
2. Mannose 1 phosphate guanylyltransferase, EC 2.7.7.13
   GTP + H+ + D-Mannose 1-phosphate → GDP-D-mannose + Diphosphate  (cytosol)
   Genes: WP_051827297.1
Subsystem: Fructose and mannose metabolism

1. Formate dehydrogenase, EC 1.2.1.2
   Formate + NAD+ → CO2 + NADH  (cytosol)
   Genes: (WP_029565708.1 and WP_029565714.1) or (WP_029565714.1 and WP_029566637.1)
Subsystem: Methane metabolism

1. Quinon:iron(III) oxidoreductase
   2 Fe3+ [extracellular space] + Ubiquinol [cytosol] → 2 Fe2+ [extracellular space] + 2 H+ [extracellular space] + Ubiquinone [cytosol]
2. Ferredoxin NADH linked hydrogenase
   3 H+ + NADH + Ferredoxin (reduced form 4:2) → 2 H2 + NAD+ + Ferredoxin (oxidized form 4:2)  (cytosol)
Subsystem: Energy Metabolism

1. FRDO, EC 1.18.1.2
   NADP+ + Reduced ferredoxin ⇌ H+ + NADPH + Oxidized ferredoxin  (cytosol)
Subsystem: Respiratory chain

1. Glycine cleavage complex, EC 2.1.2.10
   5,6,7,8-Tetrahydrofolate + S Aminomethyldihydrolipoylprotein → 5,10-Methylenetetrahydrofolate + Ammonium + Dihydrolipolprotein  (cytosol)
   Genes: WP_035207107.1 or (WP_029284234.1 and WP_035207107.1)
Subsystem: One carbon pool by folate

1. Glyoxalase I; Ni-dependent, EC 4.4.1.5
   (R)-S-Lactoylglutathione ⇌ Reduced glutathione + Methylglyoxal  (cytosol)
   Genes: WP_029565968.1
2. Phosphoribulokinase, EC 2.7.1.19
   ATP + D-Ribulose 5-phosphate → ADP + H+ + D-Ribulose 1,5-bisphosphate  (cytosol)
   Genes: WP_035206930.1
Subsystem: Calvin cycle/Pentose phosphate pathway

1. 2-hydroxyhepta-2,4-diene-1,7-dioate isomerase
   2-Hydroxyhepta-2-4-dienedioate ⇌ 2-Oxohept-3-ene-1,7-dioate  (cytosol)
   Genes: WP_029565733.1 or WP_029567332.1
Subsystem: Tyrosine metabolism

1. Inositol 2-dehydrogenase, EC 1.1.1.18
   Myo-Inositol + NAD+ → H+ + NADH + 2-Inosose  (cytosol)
   Genes: WP_029565411.1
2. 3-oxoacid CoA-transferase (Succinyl-CoA: acetoacetate), EC 2.8.3.5
   Acetoacetate + Succinyl-CoA → Acetoacetyl-CoA + Succinate  (cytosol)
   Genes: WP_029280712.1 or (WP_029280712.1 and WP_035207274.1) or (WP_035206867.1 and WP_035206869.1) or (WP_035206897.1 and WP_035207274.1)
Subsystem: Central Metabolism

1. Potassium transport out via proton antiport
   Potassium [cytosol] + H+ [extracellular space] → H+ [cytosol] + Potassium [extracellular space]
   Genes: WP_029284030.1 or WP_029284031.1 or WP_029284033.1 or WP_029284035.1 or WP_029566629.1 or WP_087946364.1
Subsystem: Channel-type facilitator

1. Laminarinase (extracellular)
   14 H2O + Laminarin (n=30 repeat units, beta -1,3 glc) → 15 Laminaribiose  (extracellular space)
   Genes: WP_029566411.1
Subsystem: Laminarine Metabolism

1. Methylmalonate-semialdehyde dehydrogenase (propanol), EC 1.2.1.87
   CoA + NAD+ + Propanal ⇌ H+ + NADH + Propanoyl-CoA  (cytosol)
   Genes: WP_029285285.1
Subsystem: 1 2 Propanediol Catabolism

1. Methylmalonate-semialdehyde dehydrogenase (malonic semialdehyde), EC 1.2.1.27
   CoA + Malonate semialdehyde + NAD+ → Acetyl-CoA + CO2 + NADH  (cytosol)
   Genes: WP_029285285.1
Subsystem: Inositol Metabolism

1. NAPRTase, EC 2.4.2.11
   H+ + Nicotinate + 5-Phospho-alpha-D-ribose 1-diphosphate → Nicotinate D-ribonucleotide + Diphosphate  (cytosol)
   Genes: WP_029566385.1
Subsystem: Nicotinate and nicotinamide metabolism

1. Nucleoside-triphosphatase (ATP), EC 3.6.4.9
   ATP + H2O → ADP + H+ + Phosphate  (cytosol)
   Genes: WP_029281417.1 or WP_029286097.1 or WP_029566732.1 or WP_029567082.1
2. ATP maintenance requirement, EC 3.6.1.15, 3.6.1.3, 3.6.1.5
   ATP + H2O → ADP + H+ + Phosphate  (cytosol)
   Genes: none (spontaneous)
Subsystem: Biomass and maintenance functions

1. NTRARz
   Nitrate + Reduced thioredoxin → H2O + Nitrite + Oxidized thioredoxin  (cytosol)
Subsystem: Nitrite metabolism

1. Phenylacetic acid transport via outer membrane porin
   Phenylacetic acid [extracellular space] ⇌ Phenylacetic acid [periplasm]
   Genes: WP_029281858.1
Subsystem: Aromatic Acid Breakdown

1. Pyruvate dehydrogenase (lipoamide), EC 1.2.4.1
   H+ + Pyruvate + Lipoamide → CO2 + S-Acetyldihydrolipoamide  (cytosol)
2. Pyruvate dehydrogenase (dihydrolipoamide) reversible, EC 2.3.1.12
   CoA + S-Acetyldihydrolipoamide ⇌ Acetyl-CoA + Dihydrolipoamide  (cytosol)
Subsystem: Gluconeogenesis

1. Polyphosphate kinase
   ATP + Diphosphate → ADP + Inorganic triphosphate  (cytosol)
   Genes: WP_029565941.1 or WP_051827063.1
2. Polyphosphate kinase
   ATP + Phosphate → ADP + Diphosphate  (cytosol)
   Genes: WP_029565941.1
Subsystem: Respiration

1. Phosphopantothenate-cysteine ligase, EC 6.3.2.5
   D-4'-Phosphopantothenate + CTP + L-Cysteine → N-((R)-4-Phosphopantothenoyl)-L-cysteine + CDP + H+ + Phosphate  (cytosol)
   Genes: WP_029281433.1
Subsystem: Vitamins and Cofactor Biosynthesis

1. Pullulane hydrolysis by alpha-1,6 pullulanase and ?
   399 H2O + Pullulan (n=1200 repeat units, alpha-1,4 and alph-1,6 bounds) → 400 Maltotriose  (extracellular space)
   Genes: WP_029565851.1
Subsystem: Starch metabolism

1. Raffinose hydrolyzing enzyme, EC 3.2.1.26
   H2O + Raffinose → D-Fructose + Melibiose  (cytosol)
   Genes: WP_029566121.1 or WP_051827361.1 or WP_081414083.1
Subsystem: Raffinose Metabolism

1. Raffinose hydrolase, EC 3.2.1.26
   H2O + Raffinose → D-Fructose + Melibiose  (periplasm)
   Genes: WP_029566121.1 or WP_081414083.1
Subsystem: Alternate Carbon source

1. Ribulose-bisphosphate carboxylase, EC 4.1.1.39
   O2 + D-Ribulose 1,5-bisphosphate → 2-Phosphoglycolate + 3-Phospho-D-glycerate + 2 H+  (cytosol)
Subsystem: Carbon fixation

1. Sulfate adenylyltransferase, EC 2.7.7.4
   ATP + H+ + Sulfate → Adenosine 5'-phosphosulfate + Diphosphate  (cytosol)
   Genes: WP_029565578.1
Subsystem: Nucleotides

1. Succinyl-coA reductase (NADPH), EC 1.2.1.76
   H+ + NADPH + Succinyl-CoA ⇌ CoA + NADP+ + Succinic semialdehyde  (cytosol)
   Genes: WP_029280558.1
Subsystem: Oxidoreduction of electron transfer metabolites

1. Succinate transport via ABC system
   ATP [cytosol] + H2O [cytosol] + Succinate [extracellular space] → ADP [cytosol] + H+ [cytosol] + Phosphate [cytosol] + Succinate [cytosol]
   Genes: WP_081414270.1
Subsystem: SUCC transport

1. Hydrogen peroxide reductase (thioredoxin), EC 1.11.1.16
   Hydrogen peroxide + Reduced thioredoxin → 2 H2O + Oxidized thioredoxin  (cytosol)
   Genes: (WP_029279237.1 and WP_029285993.1) or (WP_029281532.1 and WP_029285324.1) or (WP_029281532.1 and WP_029286402.1)
Subsystem: Cofactor and Prosthetic Group Metabolism

1. Thiaminase, EC 3.5.99.2
   H2O + Thiamin → 4-Amino-5-hydroxymethyl-2-methylpyrimidine + 4-Methyl-5-(2-hydroxyethyl)-thiazole + H+  (cytosol)
   Genes: WP_029282570.1
Subsystem: Thiamine metabolism

1. Tryptophan transaminase, EC 2.6.1.27
   2-Oxoglutarate + L-Tryptophan ⇌ L-Glutamate + Indolepyruvate  (cytosol)
   Genes: WP_029278801.1 or WP_029565830.1
Subsystem: Tryptophan metabolism